Glutathione metabolism in Clostridium bartlettii DSM 16795
Subsystem of AGORA2 Clostridium bartlettii DSM 16795, a genome-scale metabolic model of Clostridium bartlettii DSM 16795, version 2.01. It holds 4 reactions and 7 genes.

- L-3-Cyanoalanine + L-glutamate + proton <=> gamma-Glutamyl-beta-cyanoalanine + Water in the cytosol. (5-Glutamyl)-peptide:amino-acid 5-glutamyltransferase (EC 2.3.2.2), encoded by 445973.7.peg.2594 or 445973.7.peg.341 or 445973.7.peg.590.
- L-3-Cyanoalanine + L-glutamate + 2 proton => gamma-Glutamyl-3-aminopropiononitrile + Carbon dioxide + Water in the cytosol. (5-Glutamyl)-peptide:amino-acid 5-glutamyltransferase (EC 2.3.2.2), encoded by 445973.7.peg.2594 or 445973.7.peg.341 or 445973.7.peg.590.
- L-cysteinylglycine + Water => L-cysteine + Glycine in the cytosol. Alanyl Aminopeptidase (Cys-Gly) (EC 3.4.11.1, 3.4.11.2, 3.4.11.23, 3.4.13.-, 3.4.13.18), encoded by 445973.7.peg.114 or 445973.7.peg.1181 or 445973.7.peg.1593 or 445973.7.peg.1875.
- L-cysteinylglycine + L-glutamate => Reduced glutathione + Water in the cytosol. Gamma-glutamyltransferase (EC 2.3.2.2), encoded by 445973.7.peg.2594 or 445973.7.peg.341 or 445973.7.peg.590.

Genes: 445973.7.peg.2594, 445973.7.peg.341, 445973.7.peg.590, 445973.7.peg.114, 445973.7.peg.1181, 445973.7.peg.1593, 445973.7.peg.1875